A KEGG organism pathway
Organism: Salmonella enterica subsp. enterica serovar Gallinarum 287/91 (Prokaryotes > Bacteria > Enterobacteria > Salmonella)
Genes are placed on KEGG's reference pathway by orthology. The organism may not use every step.

[Reactions]
  5-Carboxy-2-pentenoyl-CoA => (3S)-3-Hydroxyadipyl-CoA. 5-Carboxy-2-pentenoyl-CoA + H2O <=> (3S)-3-Hydroxyadipyl-CoA (R06942, EC 4.2.1.17). Catalysed by 3-hydroxyacyl-CoA dehydrogenase / enoyl-CoA hydratase / 3-hydroxybutyryl-CoA epimerase: yfcX (SG2418); 3-hydroxyacyl-CoA dehydrogenase / enoyl-CoA hydratase / 3-hydroxybutyryl-CoA epimerase / enoyl-CoA isomerase: fadB (SG3469).
  (3S)-3-Hydroxyadipyl-CoA => 3-Oxoadipyl-CoA. (3S)-3-Hydroxyadipyl-CoA + NAD+ <=> 3-Oxoadipyl-CoA + NADH + H+ (R06941, EC 1.1.1.35). Catalysed by 3-hydroxyacyl-CoA dehydrogenase / enoyl-CoA hydratase / 3-hydroxybutyryl-CoA epimerase: yfcX; 3-hydroxyacyl-CoA dehydrogenase / enoyl-CoA hydratase / 3-hydroxybutyryl-CoA epimerase / enoyl-CoA isomerase: fadB.

This pathway is Caprolactam degradation - Salmonella enterica subsp. enterica serovar Gallinarum 287/91.
KEGG pathway seg00930
Class: Metabolism > Xenobiotics biodegradation and metabolism
